B22L (wtscott31/megasphaera-mjr8396c-gem): L-ornithine degradation II (Stickland reaction)
Organism: an organism or community that the file does not name
6 reactions and 3 genes.

reaction | equation | compartment | EC | gene rule | PMID
glutamine racemase | L-Glutamine ⇌ D-Glutamine | cytosol | 5.1.1.10, 5.1.1.1 | NZ_CP007443_1_513 or NZ_CP007443_1_684 | -
serine racemase | L-Serine ⇌ D-Serine | cytosol | 5.1.1.10, 5.1.1.1 | NZ_CP007443_1_513 or NZ_CP007443_1_684 | -
ornithine racemase | Ornithine ⇌ D-Ornithine | cytosol | 5.1.1.10, 5.1.1.1 | NZ_CP007443_1_513 or NZ_CP007443_1_684 | -
2-Amino-3-mercaptopropionic acid racemase | L-Cysteine ⇌ D-Cysteine | cytosol | 5.1.1.10, 5.1.1.1 | NZ_CP007443_1_513 or NZ_CP007443_1_684 | -
Carbamoyl-phosphate:L-ornithine carbamoyltransferase | Carbamoylphosphate + Ornithine → Phosphate + H+ + Citrulline | cytosol | 2.1.3.3 | NZ_CP007443_1_996 | -
amino-acid racemase | L-Amino acid ⇌ D-Amino acid | cytosol | 5.1.1.10, 5.1.1.1 | NZ_CP007443_1_513 or NZ_CP007443_1_684 | -